Organism: Mus musculus
Category: Metabolite Pathway / Metabolic

## Summary
A triglyceride (TG, triacylglycerol, TAG, or triacylglyceride) is an ester derived from glycerol and three fatty acids. Triglycerides are the main constituents of body fat in humans and other animals, as well as vegetable fat. They are also present in the blood to enable the bidirectional transference of adipose fat and blood glucose from the liver, and are a major component of human skin oils. (Wikipedia) De novo biosynthesis of triglycerides is also known as the phosphatidic acid pathway, and it is mainly associated with the liver and adipose tissue. All membrane-localized enzymes are coloured dark green in the image. First, dihydroxyacetone phosphate (or glycerone phosphate) from glycolysis is used by the cytosolic enzyme glycerol-3-phosphate dehydrogenase [NAD(+)] to synthesize sn-glycerol 3-phosphate. Second, the mitochondrial outer membrane enzyme glycerol-3-phosphate acyltransferase esterifies an acyl-group to the sn-1 position of sn-glycerol 3-phosphate to form 1-acyl-sn-glycerol 3-phosphate (lysophosphatidic acid or LPA). The next three steps are localized to the endoplasmic reticulum membrane. The enzyme 1-acyl-sn-glycerol-3-phosphate acyltransferase converts LPA into phosphatidic acid (1,2-diacyl-sn-glycerol 3-phosphate) by esterifying an acyl-group to the sn-2 position of the glycerol backbone. Next, magnesium-dependent phosphatidate phosphatase catalyzes the conversion of phosphatidic acid into diacylglycerol. Last, the enzyme diacylglycerol O-acyltransferase synthesizes triacylglycerol from diacylglycerol and a fatty acyl-CoA.

## Reactions among these elements
1. Dihydroxyacetone phosphate + NADH => Glycerol 3-phosphate + NAD; enzyme: Glycerol-3-phosphate dehydrogenase [NAD(+)], cytoplasmic (Gpd1)
2. Isoheneicosanoyl-CoA + Glycerol 3-phosphate => Coenzyme A + LysoPA(i-21:0/0:0); enzyme: Glycerol-3-phosphate acyltransferase (Gpam)
3. LysoPA(i-21:0/0:0) + Isohexadecanoyl-CoA => Coenzyme A + PA(i-21:0/i-16:0); enzyme: 1-Acyl-sn-glycerol-3-phosphate acyltransferase (Agpat2)
4. PA(i-21:0/i-16:0) + Water => DG(i-21:0/i-16:0/0:0) + Phosphate; enzyme: Phosphatidate phosphatase (Lpin1)
5. DG(i-21:0/i-16:0/0:0) + Tetradecanoyl-CoA  => TG(i-21:0/i-16:0/14:0) + Coenzyme A; enzyme: Diacylglycerol O-acyltransferase

## Proteins
Glycerol-3-phosphate dehydrogenase [NAD(+)], cytoplasmic (Gpd1, P13707)

## Metabolites
Coenzyme A; DG(i-21:0/i-16:0/0:0); Dihydroxyacetone phosphate; Glycerol 3-phosphate; Hydrogen Ion; Isoheneicosanoyl-CoA; Isohexadecanoyl-CoA; LysoPA(i-21:0/0:0); NAD; NADH; PA(i-21:0/i-16:0); Phosphate; Tetradecanoyl-CoA ; TG(i-21:0/i-16:0/14:0); Water

## References
PMID 3027100, PMID 3755721, PMID 3015943, PMID 1721057, PMID 16682971, PMID 16141072, PMID 9299423, PMID 14656967, PMID 15367102, PMID 11792863, PMID 11138012, PMID 9789033

Pathway: De Novo Triacylglycerol Biosynthesis TG(i-21:0/i-16:0/14:0) (SMP0148552)